Reactions with no subsystem in Levilactobacillus brevis (part 2 of 3)
Subsystem of Lactobacillus brevis strain Lb1595 (Tjmoutinho/Lactobacillus), a genome-scale metabolic model of Levilactobacillus brevis. It holds 332 reactions and 217 genes.

103. Lysophospholipase L2 (2-acylglycerophosphoglycerol, n-C12:0) (rxn08845_c), EC 3.1.1.5
   H2O + 2-Acyl-sn-glycero-3-phosphoglycerol dodecanoyl <-> H+ + ddca + Glycerophosphoglycerol  (cytosol)
   Genes: 1580__SBML_DOT?SBML_DOT__peg_._2247 or 1580__SBML_DOT?SBML_DOT__peg_._2248

104. Lysophospholipase L1 (2-acylglycerophosphoglycerol, n-C12:0) (periplasm) (rxn08810_c), EC 3.1.1.5
   H2O + 1-Acyl-sn-glycero-3-phosphoglycerol dodecanoyl <-> H+ + ddca + Glycerophosphoglycerol  (cytosol)
   Genes: 1580__SBML_DOT?SBML_DOT__peg_._2247 or 1580__SBML_DOT?SBML_DOT__peg_._2248

105. Lysophospholipase L1 (2-acylglycerophosphoglycerol, n-C18:0) (periplasm) (rxn08815_c), EC 3.1.1.5
   H2O + 1-Acyl-sn-glycero-3-phosphoglycerol octadecanoyl <-> H+ + ocdca + Glycerophosphoglycerol  (cytosol)
   Genes: 1580__SBML_DOT?SBML_DOT__peg_._2247 or 1580__SBML_DOT?SBML_DOT__peg_._2248

106. Lysophospholipase L2 (2-acylglycerophosphoglycerol, n-C18:0) (rxn08850_c), EC 3.1.1.5
   H2O + 2-Acyl-sn-glycero-3-phosphoglycerol octadecanoyl <-> H+ + ocdca + Glycerophosphoglycerol  (cytosol)
   Genes: 1580__SBML_DOT?SBML_DOT__peg_._2247 or 1580__SBML_DOT?SBML_DOT__peg_._2248

107. Phospholipase A1 (phosphatidate, n-C18:0) (periplasm) (rxn09128_c), EC 3.1.1.32
   H+ + ocdca + 2-octadecanoyl-sn-glycerol 3-phosphate -> H2O + 1,2-dioctadecanoyl-sn-glycerol 3-phosphate  (cytosol)

108. CDP-diacylglycerol synthetase (n-C18:0) (rxn08311_c), EC 2.7.7.41
   CTP + 1,2-dioctadecanoyl-sn-glycerol 3-phosphate <-> PPi + H+ + CDP-1,2-dioctadecanoylglycerol  (cytosol)
   Genes: 1580__SBML_DOT?SBML_DOT__peg_._26

109. diacylglycerol kinase (n-C18:0) (rxn08299_c), EC 2.7.1.107
   ATP + 1,2-Diacyl-sn-glycerol dioctadecanoyl <-> ADP + 1,2-dioctadecanoyl-sn-glycerol 3-phosphate  (cytosol)
   Genes: 1580__SBML_DOT?SBML_DOT__peg_._1624

110. Phospholipase A1 (phosphatidylethanolamine, n-C18:0) (periplasm) (rxn09135_c), EC 3.1.1.32
   H+ + ocdca + 2-Acyl-sn-glycero-3-phosphoethanolamine (n-C18:0) -> H2O + phosphatidylethanolamine dioctadecanoyl  (cytosol)

111. Phospholipase A2 (phosphatidylglycerol, n-C18:0) (periplasm) (rxn09163_c), EC 3.1.1.4
   H+ + ocdca + 1-Acyl-sn-glycero-3-phosphoglycerol octadecanoyl -> H2O + Phosphatidylglycerol dioctadecanoyl  (cytosol)

112. stearoyl-cardiolipin synthase (rxn10336_c)
   2 Phosphatidylglycerol dioctadecanoyl -> Glycerol + Stearoylcardiolipin (B. subtilis)  (cytosol)

113. Lysophospholipase L1 (2-acylglycerophosphoglycerol, n-C14:1) (periplasm) (rxn08812_c), EC 3.1.1.5
   H2O + 1-Acyl-sn-glycero-3-phosphoglycerol tetradec-7-enoyl <-> H+ + Glycerophosphoglycerol + tetradecenoate  (cytosol)
   Genes: 1580__SBML_DOT?SBML_DOT__peg_._2247 or 1580__SBML_DOT?SBML_DOT__peg_._2248

114. Lysophospholipase L2 (2-acylglycerophosphoglycerol, n-C14:0) (rxn08846_c), EC 3.1.1.5
   H2O + 2-Acyl-sn-glycero-3-phosphoglycerol tetradecanoyl <-> H+ + Glycerophosphoglycerol + Myristic acid  (cytosol)
   Genes: 1580__SBML_DOT?SBML_DOT__peg_._2247 or 1580__SBML_DOT?SBML_DOT__peg_._2248

115. Lysophospholipase L2 (2-acylglycerophosphoglycerol, n-C18:1) (rxn08851_c), EC 3.1.1.5
   H2O + 2-Acyl-sn-glycero-3-phosphoglycerol octadec-11-enoyl <-> H+ + Glycerophosphoglycerol + octadecenoate  (cytosol)
   Genes: 1580__SBML_DOT?SBML_DOT__peg_._2247 or 1580__SBML_DOT?SBML_DOT__peg_._2248

116. Lysophospholipase L1 (2-acylglycerophosphoglycerol, n-C14:0) (periplasm) (rxn08811_c), EC 3.1.1.5
   H2O + 1-Acyl-sn-glycero-3-phosphoglycerol tetradecanoyl <-> H+ + Glycerophosphoglycerol + Myristic acid  (cytosol)
   Genes: 1580__SBML_DOT?SBML_DOT__peg_._2247 or 1580__SBML_DOT?SBML_DOT__peg_._2248

117. Lysophospholipase L1 (2-acylglycerophosphoglycerol, n-C18:1) (periplasm) (rxn08816_c), EC 3.1.1.5
   H2O + 1-Acyl-sn-glycero-3-phosphoglycerol octadec-11-enoyl <-> H+ + Glycerophosphoglycerol + octadecenoate  (cytosol)
   Genes: 1580__SBML_DOT?SBML_DOT__peg_._2247 or 1580__SBML_DOT?SBML_DOT__peg_._2248

118. Lysophospholipase L2 (2-acylglycerophosphoglycerol, n-C16:1) (rxn08849_c), EC 3.1.1.5
   H2O + 2-Acyl-sn-glycero-3-phosphoglycerol hexadec-9-enoyl <-> H+ + Glycerophosphoglycerol + hexadecenoate  (cytosol)
   Genes: 1580__SBML_DOT?SBML_DOT__peg_._2247 or 1580__SBML_DOT?SBML_DOT__peg_._2248

119. anteisoheptadecanoyl-CDPdiacylglycerol-serine O-phosphatidyltransferase (rxn10227_c), EC 2.7.8.8
   L-Serine + CDP-1,2-dianteisoheptadecanoylglycerol -> CMP + 2 H+ + Dianteisoheptadecanoylphosphatidylserine  (cytosol)

120. anteisoheptadecanoyl-phosphatidylserine decarboxylase (rxn10233_c), EC 4.1.1.65
   2 H+ + Dianteisoheptadecanoylphosphatidylserine -> CO2 + Dianteisoheptadecanoylphosphatidylethanolamine  (cytosol)

121. 12-methyl-tetra-decanoyl-ACP:[acyl-carrier-protein] transferase (rxn05451_c), EC 2.3.1.0
   CoA + 2 H+ + 12-methyl-tetra-decanoyl-ACP <-> fa4coa + ACP  (cytosol)
   Genes: 1580__SBML_DOT?SBML_DOT__peg_._1952

122. 12-methyl-tridecanoyl-ACP:[acyl-carrier-protein] transferase (rxn05455_c), EC 2.3.1.0
   CoA + 2 H+ + 12-methyl-tridecanoyl-ACP <-> fa1coa + ACP  (cytosol)
   Genes: 1580__SBML_DOT?SBML_DOT__peg_._1952

123. 15-methyl-hexa-decanoyl-ACP:[acyl-carrier-protein] transferase (rxn05454_c), EC 2.3.1.0
   CoA + 2 H+ + 15-methyl-hexa-decanoyl-ACP <-> fa11coa + ACP  (cytosol)
   Genes: 1580__SBML_DOT?SBML_DOT__peg_._1952

124. 14-methyl-pentadecanoyl-ACP:[acyl-carrier-protein] transferase (rxn05456_c), EC 2.3.1.0
   CoA + 2 H+ + 14-methyl-pentadecanoyl-ACP <-> fa6coa + ACP  (cytosol)
   Genes: 1580__SBML_DOT?SBML_DOT__peg_._1952

125. 3-methylbutanoyl-CoA:[acyl-carrier-protein] transferase (rxn05383_c), EC 2.3.1.0
   Isovaleryl-CoA + ACP <-> CoA + H+ + isovaleryl-ACP  (cytosol)
   Genes: 1580__SBML_DOT?SBML_DOT__peg_._1952

126. 3-methylbutanoyl-ACP:malonyl-[acyl-carrier-protein] C-acyltransferase (decarboxylating) (rxn05384_c), EC 2.3.1.0
   Malonyl-acyl-carrierprotein- + isovaleryl-ACP -> CO2 + ACP + 5-methyl-3-oxo-hexanoyl-ACP  (cytosol)
   Genes: 1580__SBML_DOT?SBML_DOT__peg_._1950 and 1580__SBML_DOT?SBML_DOT__peg_._1954

127. 5-methyl-3-oxo-hexanoyl-ACP:NADP+ oxidoreductase (rxn05385_c), EC 1.1.1.0
   NADPH + H+ + 5-methyl-3-oxo-hexanoyl-ACP -> NADP + 5-methyl-3-hydroxy-hexanoyl-ACP  (cytosol)

128. 5-methyl-3-hydroxy-hexanoyl-ACP hydro-lyase (rxn05386_c), EC 4.2.1.0
   5-methyl-3-hydroxy-hexanoyl-ACP -> H2O + 5-methyl-trans-hex-2-enoyl-ACP  (cytosol)

129. 5-methyl-trans-hex-2-enoyl-ACP:NAD+ oxidoreductase (A-specific) (rxn05439_c), EC 1.3.1.0
   NADH + H+ + 5-methyl-trans-hex-2-enoyl-ACP -> NAD + 5-methyl-hexanoyl-ACP  (cytosol)
   Genes: 1580__SBML_DOT?SBML_DOT__peg_._1944

130. 5-methyl-hexanoyl-ACP:malonyl-[acyl-carrier-protein] C-acyltransferase (decarboxylating) (rxn05388_c), EC 2.3.1.0
   Malonyl-acyl-carrierprotein- + 5-methyl-hexanoyl-ACP -> CO2 + ACP + 7-methyl-3-oxo-octanoyl-ACP  (cytosol)
   Genes: 1580__SBML_DOT?SBML_DOT__peg_._1950 and 1580__SBML_DOT?SBML_DOT__peg_._1954

131. 7-methyl-3-oxo-octanoyl-ACP:NADP+ oxidoreductase (rxn05389_c), EC 1.1.1.0
   NADPH + H+ + 7-methyl-3-oxo-octanoyl-ACP -> NADP + 7-methyl-3-hydroxy-octanoyl-ACP  (cytosol)

132. 7-methyl-3-hydroxy-octanoyl-ACP hydro-lyase (rxn05390_c), EC 4.2.1.0
   7-methyl-3-hydroxy-octanoyl-ACP -> H2O + 7-methyl-trans-oct-2-enoyl-ACP  (cytosol)

133. 7-methyl-trans-oct-2-enoyl-ACP:NAD+ oxidoreductase (A-specific) (rxn05440_c), EC 1.3.1.0
   NADH + H+ + 7-methyl-trans-oct-2-enoyl-ACP -> NAD + 7-methyl-octanoyl-ACP  (cytosol)
   Genes: 1580__SBML_DOT?SBML_DOT__peg_._1944

134. 7-methyl-octanoyl-ACP:malonyl-[acyl-carrier-protein] C-acyltransferase (decarboxylating) (rxn05392_c), EC 2.3.1.0
   Malonyl-acyl-carrierprotein- + 7-methyl-octanoyl-ACP -> CO2 + ACP + 9-methyl-3-oxo-decanoyl-ACP  (cytosol)
   Genes: 1580__SBML_DOT?SBML_DOT__peg_._1950 and 1580__SBML_DOT?SBML_DOT__peg_._1954

135. 9-methyl-3-oxo-decanoyl-ACP:NADP+ oxidoreductase (rxn05393_c), EC 1.1.1.0
   NADPH + H+ + 9-methyl-3-oxo-decanoyl-ACP -> NADP + 9-methyl-3-hydroxy-decanoyl-ACP  (cytosol)

136. 9-methyl-3-hydroxy-decanoyl-ACP hydro-lyase (rxn05394_c), EC 4.2.1.0
   9-methyl-3-hydroxy-decanoyl-ACP -> H2O + 9-methyl-trans-dec-2-enoyl-ACP  (cytosol)

137. 9-methyl-trans-dec-2-enoyl-ACP:NAD+ oxidoreductase (A-specific) (rxn05441_c), EC 1.3.1.0
   NADH + H+ + 9-methyl-trans-dec-2-enoyl-ACP -> NAD + 9-methyl-decanoyl-ACP  (cytosol)
   Genes: 1580__SBML_DOT?SBML_DOT__peg_._1944

138. 9-methyl-decanoyl-ACP:malonyl-[acyl-carrier-protein] C-acyltransferase (decarboxylating) (rxn05396_c), EC 2.3.1.0
   Malonyl-acyl-carrierprotein- + 9-methyl-decanoyl-ACP -> CO2 + ACP + 11-methyl-3-oxo-dodecanoyl-ACP  (cytosol)
   Genes: 1580__SBML_DOT?SBML_DOT__peg_._1950 and 1580__SBML_DOT?SBML_DOT__peg_._1954

139. 11-methyl-3-oxo-dodecanoyl-ACP:NADP+ oxidoreductase (rxn05397_c), EC 1.1.1.0
   NADPH + H+ + 11-methyl-3-oxo-dodecanoyl-ACP -> NADP + 11-methyl-3-hydroxy-dodecanoyl-ACP  (cytosol)

140. 11-methyl-3-hydroxy-dodecanoyl-ACP hydro-lyase (rxn05398_c), EC 4.2.1.0
   11-methyl-3-hydroxy-dodecanoyl-ACP -> H2O + 11-methyl-trans-dodec-2-enoyl-ACP  (cytosol)

141. 11-methyl-trans-dodec-2-enoyl-ACP:NAD+ oxidoreductase (A-specific) (rxn05442_c), EC 1.3.1.0
   NADH + H+ + 11-methyl-trans-dodec-2-enoyl-ACP -> NAD + 11-methyl-dodecanoyl-ACP  (cytosol)
   Genes: 1580__SBML_DOT?SBML_DOT__peg_._1944

142. 11-methyl-dodecanoyl-ACP:malonyl-[acyl-carrier-protein] C-acyltransferase (decarboxylating) (rxn05400_c), EC 2.3.1.0
   Malonyl-acyl-carrierprotein- + 11-methyl-dodecanoyl-ACP -> CO2 + ACP + 13-methyl-3-oxo-tetra-decanoyl-ACP  (cytosol)
   Genes: 1580__SBML_DOT?SBML_DOT__peg_._1950 and 1580__SBML_DOT?SBML_DOT__peg_._1954

143. 13-methyl-3-oxo-tetra-decanoyl-ACP:NADP+ oxidoreductase (rxn05401_c), EC 1.1.1.0
   NADPH + H+ + 13-methyl-3-oxo-tetra-decanoyl-ACP -> NADP + 13-methyl-3-hydroxy-tetra-decanoyl-ACP  (cytosol)

144. 13-methyl-3-hydroxy-tetra-decanoyl-ACP hydro-lyase (rxn05402_c), EC 4.2.1.0
   13-methyl-3-hydroxy-tetra-decanoyl-ACP -> H2O + 13-methyl-trans-tetra-dec-2-enoyl-ACP  (cytosol)

145. 13-methyl-trans-tetra-dec-2-enoyl-ACP:NAD+ oxidoreductase (A-specific) (rxn05443_c), EC 1.3.1.0
   NADH + H+ + 13-methyl-trans-tetra-dec-2-enoyl-ACP -> NAD + 13-methyl-tetra-decanoyl-ACP  (cytosol)
   Genes: 1580__SBML_DOT?SBML_DOT__peg_._1944

146. 13-methyl-tetra-decanoyl-ACP:malonyl-[acyl-carrier-protein] C-acyltransferase (decarboxylating) (rxn05404_c), EC 2.3.1.0
   Malonyl-acyl-carrierprotein- + 13-methyl-tetra-decanoyl-ACP -> CO2 + ACP + 15-methyl-3-oxo-hexa-decanoyl-ACP  (cytosol)
   Genes: 1580__SBML_DOT?SBML_DOT__peg_._1950 and 1580__SBML_DOT?SBML_DOT__peg_._1954

147. 15-methyl-3-oxo-hexa-decanoyl-ACP:NADP+ oxidoreductase (rxn05405_c), EC 1.1.1.0
   NADPH + H+ + 15-methyl-3-oxo-hexa-decanoyl-ACP -> NADP + 15-methyl-3-hydroxy-hexa-decanoyl-ACP  (cytosol)

148. 15-methyl-3-hydroxy-hexa-decanoyl-ACP hydro-lyase (rxn05406_c), EC 4.2.1.0
   15-methyl-3-hydroxy-hexa-decanoyl-ACP -> H2O + 15-methyl-trans-hexa-dec-2-enoyl-ACP  (cytosol)

149. 15-methyl-trans-hexa-dec-2-enoyl-ACP:NAD+ oxidoreductase (A-specific) (rxn05444_c), EC 1.3.1.0
   NADH + H+ + 15-methyl-trans-hexa-dec-2-enoyl-ACP -> NAD + 15-methyl-hexa-decanoyl-ACP  (cytosol)
   Genes: 1580__SBML_DOT?SBML_DOT__peg_._1944

150. 4-methyl-3-oxo-hexanoyl-ACP:NADP+ oxidoreductase (rxn05360_c), EC 1.1.1.0
   NADPH + H+ + 4-methyl-3-oxo-hexanoyl-ACP -> NADP + 4-methyl-3-hydroxy-hexanoyl-ACP  (cytosol)

151. 4-methyl-3-hydroxy-hexanoyl-ACP hydro-lyase (rxn05361_c), EC 4.2.1.0
   4-methyl-3-hydroxy-hexanoyl-ACP -> H2O + 4-methyl-trans-hex-2-enoyl-ACP  (cytosol)

152. 4-methyl-trans-hex-2-enoyl-ACP:NAD+ oxidoreductase (A-specific) (rxn05433_c), EC 1.3.1.0
   NADH + H+ + 4-methyl-trans-hex-2-enoyl-ACP -> NAD + 4-methyl-hexanoyl-ACP  (cytosol)
   Genes: 1580__SBML_DOT?SBML_DOT__peg_._1944

153. 4-methyl-hexanoyl-ACP:malonyl-[acyl-carrier-protein] C-acyltransferase (decarboxylating) (rxn05363_c), EC 2.3.1.0
   Malonyl-acyl-carrierprotein- + 4-methyl-hexanoyl-ACP -> CO2 + ACP + 6-methyl-3-oxo-octanoyl-ACP  (cytosol)
   Genes: 1580__SBML_DOT?SBML_DOT__peg_._1950 and 1580__SBML_DOT?SBML_DOT__peg_._1954

154. 6-methyl-3-oxo-octanoyl-ACP:NADP+ oxidoreductase (rxn05364_c), EC 1.1.1.0
   NADPH + H+ + 6-methyl-3-oxo-octanoyl-ACP -> NADP + 6-methyl-3-hydroxy-octanoyl-ACP  (cytosol)

155. 6-methyl-3-hydroxy-octanoyl-ACP hydro-lyase (rxn05365_c), EC 4.2.1.0
   6-methyl-3-hydroxy-octanoyl-ACP -> H2O + 6-methyl-trans-oct-2-enoyl-ACP  (cytosol)

156. 6-methyl-trans-oct-2-enoyl-ACP:NAD+ oxidoreductase (A-specific) (rxn05434_c), EC 1.3.1.0
   NADH + H+ + 6-methyl-trans-oct-2-enoyl-ACP -> NAD + 6-methyl-octanoyl-ACP  (cytosol)
   Genes: 1580__SBML_DOT?SBML_DOT__peg_._1944

157. 6-methyl-octanoyl-ACP:malonyl-[acyl-carrier-protein] C-acyltransferase (decarboxylating) (rxn05367_c), EC 2.3.1.0
   Malonyl-acyl-carrierprotein- + 6-methyl-octanoyl-ACP -> CO2 + ACP + 8-methyl-3-oxo-decanoyl-ACP  (cytosol)
   Genes: 1580__SBML_DOT?SBML_DOT__peg_._1950 and 1580__SBML_DOT?SBML_DOT__peg_._1954

158. 8-methyl-3-oxo-decanoyl-ACP:NADP+ oxidoreductase (rxn05368_c), EC 1.1.1.0
   NADPH + H+ + 8-methyl-3-oxo-decanoyl-ACP -> NADP + 8-methyl-3-hydroxy-decanoyl-ACP  (cytosol)

159. 8-methyl-3-hydroxy-decanoyl-ACP hydro-lyase (rxn05369_c), EC 4.2.1.0
   8-methyl-3-hydroxy-decanoyl-ACP -> H2O + 8-methyl-trans-dec-2-enoyl-ACP  (cytosol)

160. 8-methyl-trans-dec-2-enoyl-ACP:NAD+ oxidoreductase (A-specific) (rxn05435_c), EC 1.3.1.0
   NADH + H+ + 8-methyl-trans-dec-2-enoyl-ACP -> NAD + 8-methyl-decanoyl-ACP  (cytosol)
   Genes: 1580__SBML_DOT?SBML_DOT__peg_._1944

161. 8-methyl-decanoyl-ACP:malonyl-[acyl-carrier-protein] C-acyltransferase (decarboxylating) (rxn05371_c), EC 2.3.1.0
   Malonyl-acyl-carrierprotein- + 8-methyl-decanoyl-ACP -> CO2 + ACP + 10-methyl-3-oxo-dodecanoyl-ACP  (cytosol)
   Genes: 1580__SBML_DOT?SBML_DOT__peg_._1950 and 1580__SBML_DOT?SBML_DOT__peg_._1954

162. 10-methyl-3-oxo-dodecanoyl-ACP:NADP+ oxidoreductase (rxn05372_c), EC 1.1.1.0
   NADPH + H+ + 10-methyl-3-oxo-dodecanoyl-ACP -> NADP + 10-methyl-3-hydroxy-dodecanoyl-ACP  (cytosol)

163. 10-methyl-3-hydroxy-dodecanoyl-ACP hydro-lyase (rxn05373_c), EC 4.2.1.0
   10-methyl-3-hydroxy-dodecanoyl-ACP -> H2O + 10-methyl-trans-dodec-2-enoyl-ACP  (cytosol)

164. 10-methyl-trans-dodec-2-enoyl-ACP:NAD+ oxidoreductase (A-specific) (rxn05436_c), EC 1.3.1.0
   NADH + H+ + 10-methyl-trans-dodec-2-enoyl-ACP -> NAD + 10-methyl-dodecanoyl-ACP  (cytosol)
   Genes: 1580__SBML_DOT?SBML_DOT__peg_._1944

165. 10-methyl-dodecanoyl-ACP:malonyl-[acyl-carrier-protein] C-acyltransferase (decarboxylating) (rxn05375_c), EC 2.3.1.0
   Malonyl-acyl-carrierprotein- + 10-methyl-dodecanoyl-ACP -> CO2 + ACP + 12-methyl-3-oxo-tetra-decanoyl-ACP  (cytosol)
   Genes: 1580__SBML_DOT?SBML_DOT__peg_._1950 and 1580__SBML_DOT?SBML_DOT__peg_._1954

166. 12-methyl-3-oxo-tetra-decanoyl-ACP:NADP+ oxidoreductase (rxn05376_c), EC 1.1.1.0
   NADPH + H+ + 12-methyl-3-oxo-tetra-decanoyl-ACP -> NADP + 12-methyl-3-hydroxy-tetra-decanoyl-ACP  (cytosol)

167. 12-methyl-3-hydroxy-tetra-decanoyl-ACP hydro-lyase (rxn05377_c), EC 4.2.1.0
   12-methyl-3-hydroxy-tetra-decanoyl-ACP -> H2O + 12-methyl-trans-tetra-dec-2-enoyl-ACP  (cytosol)

168. 12-methyl-trans-tetra-dec-2-enoyl-ACP:NAD+ oxidoreductase (A-specific) (rxn05437_c), EC 1.3.1.0
   NADH + H+ + 12-methyl-trans-tetra-dec-2-enoyl-ACP -> NAD + 12-methyl-tetra-decanoyl-ACP  (cytosol)
   Genes: 1580__SBML_DOT?SBML_DOT__peg_._1944

169. 12-methyl-tetra-decanoyl-ACP:malonyl-[acyl-carrier-protein] C-acyltransferase (decarboxylating) (rxn05379_c), EC 2.3.1.0
   Malonyl-acyl-carrierprotein- + 12-methyl-tetra-decanoyl-ACP -> CO2 + ACP + 14-methyl-3-oxo-hexa-decanoyl-ACP  (cytosol)
   Genes: 1580__SBML_DOT?SBML_DOT__peg_._1950 and 1580__SBML_DOT?SBML_DOT__peg_._1954

170. 14-methyl-3-oxo-hexa-decanoyl-ACP:NADP+ oxidoreductase (rxn05380_c), EC 1.1.1.0
   NADPH + H+ + 14-methyl-3-oxo-hexa-decanoyl-ACP -> NADP + 14-methyl-3-hydroxy-hexa-decanoyl-ACP  (cytosol)

171. 14-methyl-3-hydroxy-hexa-decanoyl-ACP hydro-lyase (rxn05381_c), EC 4.2.1.0
   14-methyl-3-hydroxy-hexa-decanoyl-ACP -> H2O + 14-methyl-trans-hexa-dec-2-enoyl-ACP  (cytosol)

172. 14-methyl-trans-hexa-dec-2-enoyl-ACP:NAD+ oxidoreductase (A-specific) (rxn05438_c), EC 1.3.1.0
   NADH + H+ + 14-methyl-trans-hexa-dec-2-enoyl-ACP -> NAD + 14-methyl-hexa-decanoyl-ACP  (cytosol)
   Genes: 1580__SBML_DOT?SBML_DOT__peg_._1944

173. DNA replication (rxn13783_c)
   -> DNA replication  (cytosol)
   Genes: (1580__SBML_DOT?SBML_DOT__peg_._229 or 1580__SBML_DOT?SBML_DOT__peg_._2400) and 1580__SBML_DOT?SBML_DOT__peg_._1350 and 1580__SBML_DOT?SBML_DOT__peg_._1566 and 1580__SBML_DOT?SBML_DOT__peg_._1567 and 1580__SBML_DOT?SBML_DOT__peg_._1573 and 1580__SBML_DOT?SBML_DOT__peg_._1594 and 1580__SBML_DOT?SBML_DOT__peg_._1604 and 1580__SBML_DOT?SBML_DOT__peg_._1605 and 1580__SBML_DOT?SBML_DOT__peg_._1611 and 1580__SBML_DOT?SBML_DOT__peg_._1850 and 1580__SBML_DOT?SBML_DOT__peg_._1856 and 1580__SBML_DOT?SBML_DOT__peg_._1970 and 1580__SBML_DOT?SBML_DOT__peg_._1985 and 1580__SBML_DOT?SBML_DOT__peg_._2055 and 1580__SBML_DOT?SBML_DOT__peg_._2392 and 1580__SBML_DOT?SBML_DOT__peg_._2393 and 1580__SBML_DOT?SBML_DOT__peg_._2397 and 1580__SBML_DOT?SBML_DOT__peg_._2398 and 1580__SBML_DOT?SBML_DOT__peg_._75

174. ATP:guanidinoethyyl-methyl-phosphate phosphotransferase (rxn03046_c), EC 2.7.3.7
   ATP + Guanidinoethyl methyl phosphate <-> ADP + H+ + N'-Phosphoguanidinoethyl methyl phosphate  (cytosol)
   Genes: 1580__SBML_DOT?SBML_DOT__peg_._1757

175. O-Succinylbenzoyl-CoA 1,4-dihydroxy-2-naphthoate-lyase (rxn02898_c), EC 4.1.3.36
   Succinylbenzoyl-CoA -> CoA + 1-4-Dihydroxy-2-naphthoate  (cytosol)
   Genes: 1580__SBML_DOT?SBML_DOT__peg_._1326

176. ATP:D-ribose-5-phosphate 1-phosphotransferase (rxn00771_c), EC 2.7.1.18
   ATP + H+ + ribose-5-phosphate <-> ADP + Ribose 1,5-bisphosphate  (cytosol)
   Genes: 1580__SBML_DOT?SBML_DOT__peg_._2185

177. rxn03463 (rxn03463_c), EC 2.4.99.8
   CMP-N-acetylneuraminate + GT1a <-> CMP + H+ + GQ1  (cytosol)
   Genes: 1580__SBML_DOT?SBML_DOT__peg_._1994

178. Acylneuraminyl hydrolase (rxn03465_c), EC 3.2.1.18
   Neu5Ac + GT1b <-> H2O + GQ1  (cytosol)
   Genes: 1580__SBML_DOT?SBML_DOT__peg_._855

179. Lactose galactohydrolase (rxn00816_c), EC 3.2.1.108, 3.2.1.23
   H2O + LACT <-> D-Glucose + Galactose  (cytosol)
   Genes: 1580__SBML_DOT?SBML_DOT__peg_._2334 or 1580__SBML_DOT?SBML_DOT__peg_._2333

180. Maltodextrin glucosidase (maltopentaose) (rxn08934_c)
   H2O + Maltopentaose <-> D-Glucose + Maltotetraose  (cytosol)
   Genes: 1580__SBML_DOT?SBML_DOT__peg_._395

181. D-Glucose-1-phosphate:D-glucose-1-phosphate 6-phosphotransferase (rxn00013_c), EC 2.7.1.41
   2 H+ + 2 Glucose-1-phosphate <-> D-Glucose + D-glucose-1,6-biphosphate  (cytosol)
   Genes: 1580__SBML_DOT?SBML_DOT__peg_._1129 or 1580__SBML_DOT?SBML_DOT__peg_._1242 or 1580__SBML_DOT?SBML_DOT__peg_._534

182. Maltodextrin glucosidase (maltohexaose) (rxn08935_c)
   H2O + Maltohexaose <-> D-Glucose + Maltopentaose  (cytosol)
   Genes: 1580__SBML_DOT?SBML_DOT__peg_._395

183. Maltodextrin glucosidase (maltotetraose) (rxn08933_c)
   H2O + Maltotetraose <-> D-Glucose + Amylotriose  (cytosol)
   Genes: 1580__SBML_DOT?SBML_DOT__peg_._395

184. D-glucose aldose-ketose-isomerase (rxn00223_c), EC 5.3.1.5
   D-Glucose <-> D-Fructose  (cytosol)
   Genes: 1580__SBML_DOT?SBML_DOT__peg_._479 or 1580__SBML_DOT?SBML_DOT__peg_._1429

185. ATP:D-fructose 6-phosphotransferase (rxn00547_c), EC 2.7.1.1, 2.7.1.4
   ATP + D-Fructose <-> ADP + H+ + D-fructose-6-phosphate  (cytosol)
   Genes: 1580__SBML_DOT?SBML_DOT__peg_._1295

186. ITP:D-fructose-6-phosphate 1-phosphotransferase (rxn00557_c), EC 2.7.1.11
   ITP + D-fructose-6-phosphate <-> H+ + IDP + D-fructose-1,6-bisphosphate  (cytosol)
   Genes: 1580__SBML_DOT?SBML_DOT__peg_._262 or 1580__SBML_DOT?SBML_DOT__peg_._784

187. UTP:D-fructose-6-phosphate 1-phosphotransferase (rxn00556_c), EC 2.7.1.11
   UTP + D-fructose-6-phosphate <-> UDP + H+ + D-fructose-1,6-bisphosphate  (cytosol)
   Genes: 1580__SBML_DOT?SBML_DOT__peg_._262 or 1580__SBML_DOT?SBML_DOT__peg_._784

188. ADP:D-fructose-6-phosphate 1-phosphotransferase (rxn04043_c), EC 2.7.1.146
   ADP + D-fructose-6-phosphate <-> AMP + 2 H+ + D-fructose-1,6-bisphosphate  (cytosol)
   Genes: 1580__SBML_DOT?SBML_DOT__peg_._103 or 1580__SBML_DOT?SBML_DOT__peg_._448

189. CTP:D-fructose-6-phosphate 1-phosphotransferase (rxn00554_c), EC 2.7.1.11
   CTP + D-fructose-6-phosphate <-> H+ + CDP + D-fructose-1,6-bisphosphate  (cytosol)
   Genes: 1580__SBML_DOT?SBML_DOT__peg_._262 or 1580__SBML_DOT?SBML_DOT__peg_._784

190. D-mannose-6-phosphate aldose-ketose-isomerase (rxn00559_c), EC 5.3.1.8
   D-mannose-6-phosphate <-> D-fructose-6-phosphate  (cytosol)
   Genes: 1580__SBML_DOT?SBML_DOT__peg_._830

191. D-glucose-6-phosphate aldose-ketose-isomerase (rxn00558_c), EC 5.3.1.9
   D-glucose-6-phosphate <-> D-fructose-6-phosphate  (cytosol)
   Genes: 1580__SBML_DOT?SBML_DOT__peg_._1429

192. beta-D-fructose-2,6-bisphosphate 2-phosphohydrolase (rxn00550_c), EC 3.1.3.46
   H2O + D-Fructose 2,6-bisphosphate <-> Phosphate + 2 H+ + D-fructose-6-phosphate  (cytosol)
   Genes: 1580__SBML_DOT?SBML_DOT__peg_._1665

193. Maltodextrin glucosidase (maltoheptaose) (rxn08936_c)
   H2O + Maltoheptaose <-> D-Glucose + Maltohexaose  (cytosol)
   Genes: 1580__SBML_DOT?SBML_DOT__peg_._395

194. beta-glucosidase (methyl-alpha-D-glucoside) (rxn09978_c), EC 3.2.1.21
   H2O + alpha-Methyl-D-glucoside <-> D-Glucose + Methanol  (cytosol)
   Genes: 1580__SBML_DOT?SBML_DOT__peg_._855

195. beta-glucosidase (rxn09979_c), EC 3.2.1.21
   H2O + beta-Methylglucoside <-> D-Glucose + Methanol  (cytosol)
   Genes: 1580__SBML_DOT?SBML_DOT__peg_._855

196. ATP:nucleoside-phosphate phosphotransferase (rxn05814_c), EC 2.7.4.4
   ATP + Nucleoside phosphate <-> ADP + NDP  (cytosol)
   Genes: 1580__SBML_DOT?SBML_DOT__peg_._1988

197. diacylglycerol kinase (n-C14:1) (rxn08296_c), EC 2.7.1.107
   ATP + 1,2-Diacyl-sn-glycerol ditetradec-7-enoyl <-> ADP + 1,2-ditetradec-7-enoyl-sn-glycerol 3-phosphate  (cytosol)
   Genes: 1580__SBML_DOT?SBML_DOT__peg_._1624

198. CDP-diacylglycerol synthetase (n-C14:1) (rxn08308_c), EC 2.7.7.41
   CTP + 1,2-ditetradec-7-enoyl-sn-glycerol 3-phosphate <-> PPi + H+ + CDP-1,2-ditetradec-7-enoylglycerol  (cytosol)
   Genes: 1580__SBML_DOT?SBML_DOT__peg_._26

199. NADH dehydrogenase (menaquinone-8 & 0 protons) (rxn08971_c), EC 1.6.5.3
   NADH + H+ + Menaquinone 8 -> NAD + Menaquinol 8  (cytosol)
   Genes: 1580__SBML_DOT?SBML_DOT__peg_._1124

200. quinone reductase (rxn08976_c), EC 1.6.5.2, 1.6.5.3
   NADH + H+ + 2-Demethylmenaquinone 8 <-> NAD + 2-Demethylmenaquinol 8  (cytosol)
   Genes: 1580__SBML_DOT?SBML_DOT__peg_._1124

201. ATP:sedoheptulose 1-phosphotransferase (rxn02703_c), EC 2.7.1.3
   ATP + Volemulose <-> ADP + Sedoheptulose 1-phosphate  (cytosol)
   Genes: 1580__SBML_DOT?SBML_DOT__peg_._723

202. reduced-riboflavin:NAD+ oxidoreductase (rxn08521_c), EC 1.5.1.30, 1.5.1.41
   NADH + 2 H+ + Riboflavin <-> NAD + Reduced riboflavin  (cytosol)
   Genes: 1580__SBML_DOT?SBML_DOT__peg_._1997

203. 2-Acetolactate carboxy-lyase (rxn02113_c), EC 4.1.1.5
   H+ + ALCTT -> CO2 + ACTN  (cytosol)
   Genes: 1580__SBML_DOT?SBML_DOT__peg_._681

204. NAD kinase (dTTP) (rxn10060_c), EC 2.7.1.23
   NAD + TTP <-> NADP + H+ + dTDP  (cytosol)
   Genes: 1580__SBML_DOT?SBML_DOT__peg_._154

205. methionyl aminopeptidase (rxn12638_c)
   H2O + gly-pro-L -> Glycine + L-Proline  (cytosol)
   Genes: (1580__SBML_DOT?SBML_DOT__peg_._1448 or 1580__SBML_DOT?SBML_DOT__peg_._2309) or 1580__SBML_DOT?SBML_DOT__peg_._2001

206. lactate oxidation (rxn08792_c), EC 1.1.2.3
   L-Lactate + Ubiquinone-8 -> Pyruvate + Ubiquinol-8  (cytosol)
   Genes: 1580__SBML_DOT?SBML_DOT__peg_._660 or 1580__SBML_DOT?SBML_DOT__peg_._87

207. 2-Acetolactate pyruvate-lyase (carboxylating) (rxn02185_c), EC 2.2.1.6
   TPP + ALCTT <-> Pyruvate + 2-Hydroxyethyl-ThPP  (cytosol)
   Genes: 1580__SBML_DOT?SBML_DOT__peg_._682

208. isopentadecanoyl-Diacylglycerol kinase (rxn10256_c), EC 2.7.1.107
   ATP + 1,2-Diisopentadecanoyl-sn-glycerol <-> ADP + 1,2-diisopentadecanoyl-sn-glycerol 3-phosphate  (cytosol)
   Genes: 1580__SBML_DOT?SBML_DOT__peg_._1624

209. isopentadecanoyl-phosphatidate cytidylyltransferase (rxn10223_c), EC 2.7.7.41
   CTP + 1,2-diisopentadecanoyl-sn-glycerol 3-phosphate <-> PPi + H+ + CDP-1,2-diisopentadecanoylglycerol  (cytosol)
   Genes: 1580__SBML_DOT?SBML_DOT__peg_._26

210. Biuret amidohydrolase (rxn03848_c), EC 3.5.1.84
   H2O + H+ + Biuret <-> CO2 + NH3 + Urea  (cytosol)
   Genes: 1580__SBML_DOT?SBML_DOT__peg_._884 or 1580__SBML_DOT?SBML_DOT__peg_._92

211. diacylglycerol kinase (n-C18:1) (rxn08300_c), EC 2.7.1.107
   ATP + 1,2-Diacyl-sn-glycerol dioctadec-11-enoyl <-> ADP + 1,2-dioctadec-11-enoyl-sn-glycerol 3-phosphate  (cytosol)
   Genes: 1580__SBML_DOT?SBML_DOT__peg_._1624

212. CDP-diacylglycerol synthetase (n-C18:1) (rxn08312_c), EC 2.7.7.41
   CTP + 1,2-dioctadec-11-enoyl-sn-glycerol 3-phosphate <-> PPi + H+ + CDP-1,2-dioctadec-11-enoylglycerol  (cytosol)
   Genes: 1580__SBML_DOT?SBML_DOT__peg_._26

213. diacylglycerol kinase (n-C16:0) (rxn08297_c), EC 2.7.1.107
   ATP + 1,2-Diacyl-sn-glycerol dihexadecanoyl <-> ADP + 1,2-dihexadecanoyl-sn-glycerol 3-phosphate  (cytosol)
   Genes: 1580__SBML_DOT?SBML_DOT__peg_._1624

214. CDP-diacylglycerol synthetase (n-C16:0) (rxn08309_c), EC 2.7.7.41
   CTP + 1,2-dihexadecanoyl-sn-glycerol 3-phosphate <-> PPi + H+ + CDP-1,2-dihexadecanoylglycerol  (cytosol)
   Genes: 1580__SBML_DOT?SBML_DOT__peg_._26

215. 14-methyl-trans-pentadec-2-enoyl-ACP:NAD+ oxidoreductase (A-specific) (rxn05450_c), EC 1.3.1.0
   NADH + H+ + 14-methyl-trans-pentadec-2-enoyl-ACP -> NAD + 14-methyl-pentadecanoyl-ACP  (cytosol)
   Genes: 1580__SBML_DOT?SBML_DOT__peg_._1944

216. Undecaprenyl-diphospho-N-acetylmuramoyl-(N-acetylglucosamine)- (rxn03406_c), EC 6.3.1.2
   ATP + NH3 + Undecaprenyl-diphospho-N-acetylmuramoyl-(N-acetylglucosamine)-L-alanyl-D-glutamyl-L-lysyl-D-alanyl-D-alanine -> ADP + Phosphate + H+ + Undecaprenyl-diphospho-N-acetylmuramoyl-(N-acetylglucosamine)-L-alanyl-D-glutaminyl-L-lysyl-D-alanyl-D-alanine  (cytosol)
   Genes: 1580__SBML_DOT?SBML_DOT__peg_._2009

217. 10-methyl-trans-undec-2-enoyl-ACP:NAD+ oxidoreductase (A-specific) (rxn05448_c), EC 1.3.1.0
   NADH + H+ + 10-methyl-trans-undec-2-enoyl-ACP -> NAD + 10-methyl-undecanoyl-ACP  (cytosol)
   Genes: 1580__SBML_DOT?SBML_DOT__peg_._1944

218. 10-methyl-undecanoyl-ACP:malonyl-[acyl-carrier-protein] C-acyltransferase (decarboxylating) (rxn05425_c), EC 2.3.1.0
   Malonyl-acyl-carrierprotein- + 10-methyl-undecanoyl-ACP -> CO2 + ACP + 12-methyl-3-oxo-tridecanoyl-ACP  (cytosol)
   Genes: 1580__SBML_DOT?SBML_DOT__peg_._1950 and 1580__SBML_DOT?SBML_DOT__peg_._1954

219. 6-methyl-trans-hept-2-enoyl-ACP:NAD+ oxidoreductase (A-specific) (rxn05446_c), EC 1.3.1.0
   NADH + H+ + 6-methyl-trans-hept-2-enoyl-ACP -> NAD + 6-methyl-heptanoyl-ACP  (cytosol)
   Genes: 1580__SBML_DOT?SBML_DOT__peg_._1944

220. 6-methyl-heptanoyl-ACP:malonyl-[acyl-carrier-protein] C-acyltransferase (decarboxylating) (rxn05417_c), EC 2.3.1.0
   Malonyl-acyl-carrierprotein- + 6-methyl-heptanoyl-ACP -> CO2 + ACP + 8-methyl-3-oxo-nonanoyl-ACP  (cytosol)
   Genes: 1580__SBML_DOT?SBML_DOT__peg_._1950 and 1580__SBML_DOT?SBML_DOT__peg_._1954

221. guanylate kinase (GMP:dATP) (rxn09562_c)
   H+ + dATP + GMP <-> GDP + dADP  (cytosol)
   Genes: 1580__SBML_DOT?SBML_DOT__peg_._1988

222. rxn03282 (rxn03282_c), EC 1.1.1.1
   NAD + 5beta-Cholestane-3alpha,7alpha,26-triol <-> NADH + H+ + 3alpha,7alpha-Dihydroxy-5beta-cholestan-26-al  (cytosol)
   Genes: 1580__SBML_DOT?SBML_DOT__peg_._1058 or 1580__SBML_DOT?SBML_DOT__peg_._1502 or 1580__SBML_DOT?SBML_DOT__peg_._2037 or 1580__SBML_DOT?SBML_DOT__peg_._997

223. Isomaltose 6-alpha-D-glucanohydrolase (rxn01259_c), EC 3.2.1.10
   H2O + Brachiose -> 2 D-Glucose  (cytosol)
   Genes: 1580__SBML_DOT?SBML_DOT__peg_._395

224. RNA transcription (rxn13784_c)
   -> RNA transcription  (cytosol)
   Genes: 1580__SBML_DOT?SBML_DOT__peg_._1618 and 1580__SBML_DOT?SBML_DOT__peg_._1971 and 1580__SBML_DOT?SBML_DOT__peg_._20 and 1580__SBML_DOT?SBML_DOT__peg_._2390 and 1580__SBML_DOT?SBML_DOT__peg_._2422 and 1580__SBML_DOT?SBML_DOT__peg_._2423 and 1580__SBML_DOT?SBML_DOT__peg_._789 and 1580__SBML_DOT?SBML_DOT__peg_._790 and 1580__SBML_DOT?SBML_DOT__peg_._822

225. Lysophospholipase L1 (2-acylglycerophosphotidate, n-C14:1) (periplasm) (rxn08798_c), EC 3.1.1.5
   H2O + 1-tetradec-7-enoyl-sn-glycerol 3-phosphate -> 2 H+ + Glycerol-3-phosphate + tetradecenoate  (cytosol)
   Genes: 1580__SBML_DOT?SBML_DOT__peg_._2247 or 1580__SBML_DOT?SBML_DOT__peg_._2248

226. N-Methylhexanamide amidohydrolase (rxn02584_c), EC 3.5.1.39
   H2O + N-Methylhexanamide <-> Methanamine + Hexanoate  (cytosol)
   Genes: 1580__SBML_DOT?SBML_DOT__peg_._2132

227. alpha-D-Hexose 1-phosphate 1,6-phosphomutase (rxn02379_c), EC 5.4.2.2
   alpha-D-Hexose 1-phosphate <-> alpha-D-Hexose 6-phosphate  (cytosol)
   Genes: 1580__SBML_DOT?SBML_DOT__peg_._2313 or 1580__SBML_DOT?SBML_DOT__peg_._260

228. aminopeptidase (rxn12643_c), EC 3.4.13.18
   H2O + Ala-Leu -> L-Alanine + L-Leucine  (cytosol)
   Genes: (1580__SBML_DOT?SBML_DOT__peg_._1448 or 1580__SBML_DOT?SBML_DOT__peg_._2309) or 1580__SBML_DOT?SBML_DOT__peg_._2001

229. isotetradecanoyl-lipoteichoic acid synthesis (n=24), linked, unsubstituted (rxn10294_c), EC 2.7.8.12
   24 CDPglycerol + Diglucosyl-1,2 diisotetradecanoylglycerol <-> 24 CMP + 24 H+ + Isotetradecanoyllipoteichoic acid (n=24), linked, unsubstituted  (cytosol)
   Genes: 1580__SBML_DOT?SBML_DOT__peg_._1185 or 1580__SBML_DOT?SBML_DOT__peg_._1633